# Homologous recombination - Dehalococcoides mccartyi CG1
KEGG pathway dmx03440
Organism: Dehalococcoides mccartyi CG1 (Prokaryotes > Bacteria > Chloroflexota > Dehalococcoides)
Projected from a reference pathway through KEGG orthologs, so not all of it need apply to this organism.
Class: Genetic Information Processing > Replication and repair

Genes
- X792_04390: recombination protein RecJ [K07462; EC 3.1.-.-]
- X792_00620: single-stranded DNA-binding protein [K03111]
- X792_04805: single-stranded DNA-binding protein [K03111]
- X792_02820: DNA repair protein RecO [K03584]
- X792_02835: recombinase RecR [K06187]
- X792_08040: protein RecA [K03553]
- X792_06515: DNA-directed DNA polymerase I [K02335; EC 2.7.7.7]
- ruvA (X792_02130): Holliday junction DNA helicase RuvA [K03550]
- X792_02950: Holliday junction DNA helicase RuvB [K03551; EC 5.6.2.4]
- X792_00995: ATPase AAA [K03551; EC 5.6.2.4]
- X792_02135: Holliday junction resolvase [K01159; EC 3.1.21.10]
- X792_05900: ATP-dependent DNA helicase RecG [K03655; EC 5.6.2.4]
- X792_06870: DNA polymerase III subunit alpha [K02337; EC 2.7.7.7]
- X792_01165: DNA polymerase [K02338; EC 2.7.7.7]
- X792_05645: DNA polymerase III subunit beta [K02338; EC 2.7.7.7]
- X792_02845: DNA polymerase III subunit gamma/tau [K02343; EC 2.7.7.7]
- X792_00240: DNA polymerase III subunit delta [K02340; EC 2.7.7.7]
- X792_02595: DNA polymerase III subunit delta' [K02341; EC 2.7.7.7]
- X792_01620: primosomal protein N' [K04066; EC 5.6.2.4]
